One subsystem of EMBL GEMs Faecalitalea cylindroides T2 87, a genome-scale metabolic model of Faecalitalea cylindroides T2 87: 51 reactions and 31 genes.
The model file names no subsystems; reactions are grouped by the subsystem or pathway that their identifiers have in BiGG, VMH, KEGG or MetaCyc, so a group may be only a fragment of its pathway.

1. Arbutin 6-phosphate glucohydrolase, EC 3.2.1.86
   Arbutin 6-phosphate + H2O -> D-Glucose 6-phosphate + Hydroquinone  (cytosol)
   Genes: WP_015536412.1

2. Phosphoglucomutase, EC 5.4.2.5
   D-Glucose 1-phosphate <-> D-Glucose 6-phosphate  (cytosol)
   Genes: WP_015536458.1

3. Alpha,alpha-trehalose-phosphate synthase (UDP-forming), EC 2.4.1.15
   D-Glucose 6-phosphate + UDPglucose -> H+ + Alpha,alpha'-Trehalose 6-phosphate + UDP  (cytosol)

4. Trehalose-phosphatase, EC 3.1.3.12
   H2O + Alpha,alpha'-Trehalose 6-phosphate -> Phosphate + Trehalose  (cytosol)

5. Maltose trehalose isomerase, EC 5.4.99.16
   Trehalose <-> Maltose  (cytosol)

6. Amylomaltase (maltotriose), EC 2.4.1.25
   Maltose + Maltotriose -> D-Glucose + Maltotetraose  (cytosol)
   Genes: WP_015536030.1

7. Xylose isomerase, EC 5.3.1.5
   D-Glucose <-> D-Fructose  (cytosol)

8. Hexokinase (D-fructose:ATP), EC 2.7.1.4
   ATP + D-Fructose -> ADP + D-Fructose 6-phosphate + H+  (cytosol)

9. D-fructose 6-phosphate phosphatase
   D-Fructose 6-phosphate + H2O -> D-Fructose + Phosphate  (cytosol)
   Genes: WP_015535133.1 or WP_015535583.1

10. Mannose-6-phosphate isomerase, EC 5.3.1.8
   D-Mannose 6-phosphate <-> D-Fructose 6-phosphate  (cytosol)
   Genes: PND65_RS02615 [WP_015536176_1]

11. Amylomaltase (maltotetraose), EC 2.4.1.25
   Maltose + Maltotetraose -> D-Glucose + Maltopentaose  (cytosol)
   Genes: WP_015536030.1

12. Amylomaltase (maltopentaose), EC 2.4.1.25
   Maltose + Maltopentaose -> D-Glucose + Maltohexaose  (cytosol)
   Genes: WP_015536030.1

13. Amylomaltase (maltohexaose), EC 2.4.1.25
   Maltose + Maltohexaose -> D-Glucose + Maltoheptaose  (cytosol)
   Genes: WP_015536030.1

14. Maltooligosyltrehalose synthase (maltopentaose)
   Maltopentaose -> Maltotriosyltrehalose  (cytosol)

15. Maltooligosyltrehalose trehalohydrolase (maltotriosyltrehalose)
   H2O + Maltotriosyltrehalose -> Maltotriose + Trehalose  (cytosol)

16. Adenosine hydrolase, EC 3.2.2.8
   Adenosine + H2O -> Adenine + D-Ribose  (cytosol)

17. Ribokinase, EC 2.7.1.15
   ATP + D-Ribose -> ADP + H+ + Alpha-D-Ribose 5-phosphate  (cytosol)

18. Phosphopentomutase, EC 5.4.2, 5.4.2.2, 5.4.2.7
   Alpha-D-Ribose 1-phosphate <-> Alpha-D-Ribose 5-phosphate  (cytosol)
   Genes: WP_015535920.1

19. Ribose 5-phosphate phosphatase
   H2O + Alpha-D-Ribose 5-phosphate -> Phosphate + D-Ribose  (cytosol)
   Genes: WP_015535133.1 or WP_015535583.1

20. Alcohol dehydrogenase (glycerol), EC 1.1.1.72
   D-Glyceraldehyde + H+ + NADH <-> Glycerol + NAD+  (cytosol)
   Genes: PND65_RS07795 [WP_015535354_1]

21. Glycerol dehydrogenase, EC 1.1.1.6
   Glycerol + NAD+ -> Dihydroxyacetone + H+ + NADH  (cytosol)
   Genes: WP_044932207.1

22. Alcohol dehydrogenase (butanol), EC 1.1.1, 1.1.1.-
   NAD+ + Butanol <-> Butanal + H+ + NADH  (cytosol)
   Genes: PND65_RS07795 [WP_015535354_1]

23. Butyraldehyde:ferredoxin oxidoreductase
   Butanal + H2O + Ferredoxin (oxidized form 4:2) <-> Butyrate (n-C4:0) + 3 H+ + Ferredoxin (reduced form 4:2)  (cytosol)

24. 3-methyl-2-oxobutanoate dehydrogenase (ferredoxin)
   3-Methyl-2-oxobutanoate + CoA + Ferredoxin (oxidized form 4:2) <-> CO2 + H+ + Isobutyryl-CoA + Ferredoxin (reduced form 4:2)  (cytosol)

25. N-acetyl-D-mannosamine kinase, EC 2.7.1.60
   N-Acetyl-D-mannosamine + ATP -> N-Acetyl-D-mannosamine 6-phosphate + ADP + H+  (cytosol)
   Genes: hprK [WP_015535679_1]

26. N-acetylmannosamine 6-phosphate epimerase, EC 5.1.3.9
   N-Acetyl-D-mannosamine 6-phosphate <-> N-Acetyl-D-glucosamine 6-phosphate  (cytosol)
   Genes: WP_015535906.1

27. 6-phospho-beta-glucosidase
   H2O + 6pgg c -> D-Glucose 6-phosphate + D-Glucose  (cytosol)
   Genes: WP_015536412.1

28. 3,5-cyclic-nucleotide phosphodiesterase
   H2O + Cyclic diguanosine monophosphate -> H+ + 5-Phosphoguanylyl(3->5)guanosine  (cytosol)
   Genes: PND65_RS08525 [WP_015536335_1] or WP_049940552.1 or WP_049940574.1 or WP_081459207.1

29. Fructose-1-phosphate kinase, EC 2.7.1.56
   ATP + D-Fructose 1-phosphate -> ADP + D-Fructose 1,6-bisphosphate + H+  (cytosol)

30. Glycerol-3-phosphate dehydrogenase (NADP), EC 1.1.1.94
   Glycerol 3-phosphate + NADP+ <-> Dihydroxyacetone phosphate + H+ + NADPH  (cytosol)
   Genes: PND65_RS05890 [WP_015535232_1]

31. Glycerol-3-phosphatase, EC 3.1.3.21
   Glycerol 3-phosphate + H2O -> Glycerol + Phosphate  (cytosol)
   Genes: WP_015535133.1 or WP_015535583.1

32. Glucosamine-6-phosphate deaminase, EC 3.5.99.6
   D-Glucosamine 6-phosphate + H2O -> D-Fructose 6-phosphate + Ammonium  (cytosol)
   Genes: WP_015536398.1

33. Galactokinase, EC 2.7.1.6
   ATP + D-Galactose <-> ADP + Alpha-D-Galactose 1-phosphate + H+  (cytosol)

34. Ketoinositol reductase
   Myo-Inositol + NADP+ <-> H+ + NADPH + 2-Inosose  (cytosol)

35. Lactaldehyde dehydrogenase, EC 1.2.1.22
   H2O + L-Lactaldehyde + NAD+ -> 2 H+ + L-Lactate + NADH  (cytosol)

36. Lacaldehyde reductase (S-propane-1,2-diol forming), EC 1.1.1.77
   H+ + L-Lactaldehyde + NADH <-> (S)-Propane-1,2-diol + NAD+  (cytosol)
   Genes: WP_015535355.1 or WP_044933045.1

37. Methylisocitrate lyase, EC 4.1.3.30
   Methylisocitrate <-> Pyruvate + Succinate  (cytosol)

38. 2-Oxobutanoate formate lyase, EC 2.3.1.54
   2-Oxobutanoate + CoA -> Formate + Propanoyl-CoA  (cytosol)
   Genes: WP_081459269.1 or (WP_015535210.1 and WP_044932772.1) or (PND65_RS02300 [WP_015536460_1] and WP_081459269.1)

39. 2-methylcitrate synthase, EC 2.3.3.5
   H2O + Oxaloacetate + Propanoyl-CoA -> 2-Methylcitrate + CoA + H+  (cytosol)
   Genes: WP_015535807.1

40. Phosphate acetyltransferase, EC 2.3.1.8
   Phosphate + Propanoyl-CoA -> CoA + Propanoyl phosphate  (cytosol)
   Genes: WP_044933255.1

41. Propionate kinase, EC 2.7.2.15
   ADP + Propanoyl phosphate <-> ATP + Propionate (n-C3:0)  (cytosol)
   Genes: WP_015536037.1

42. Acetate-CoA ligase (ADP-forming), EC 6.2.1.13
   ATP + CoA + Propionate (n-C3:0) -> ADP + Phosphate + Propanoyl-CoA  (cytosol)

43. Phosphoglycolate phosphatase, EC 3.1.3.18
   2-Phosphoglycolate + H2O -> Glycolate + Phosphate  (cytosol)
   Genes: WP_015535176.1 or WP_015535678.1

44. Glycolate oxidase
   Glycolate + Ubiquinone-8 -> Glyoxylate + Ubiquinol-8  (cytosol)

45. Phosphomannomutase, EC 5.4.2.8
   D-Mannose 1-phosphate <-> D-Mannose 6-phosphate  (cytosol)

46. Mannose 6-phosphate phosphatase
   H2O + D-Mannose 6-phosphate -> D-Mannose + Phosphate  (cytosol)
   Genes: WP_015535133.1 or WP_015535583.1

47. Hexokinase (D-mannose:ATP), EC 2.7.1.7
   ATP + D-Mannose -> ADP + H+ + D-Mannose 6-phosphate  (cytosol)

48. Phosphopentomutase 2 (deoxyribose), EC 5.4.2.7
   2-Deoxy-D-ribose 1-phosphate <-> 2-Deoxy-D-ribose 5-phosphate  (cytosol)
   Genes: WP_015535920.1

49. Deoxyribose-phosphate aldolase, EC 4.1.2.4
   2-Deoxy-D-ribose 5-phosphate -> Acetaldehyde + Glyceraldehyde 3-phosphate  (cytosol)
   Genes: WP_015536289.1

50. Aldehyde dehydrogenase (acetaldehyde, NAD), EC 1.2.1.5
   Acetaldehyde + H2O + NAD+ -> Acetate + 2 H+ + NADH  (cytosol)
   Genes: WP_015535355.1

51. UDPglucose 4-epimerase, EC 5.1.3.2
   UDPglucose <-> UDPgalactose  (cytosol)
   Genes: WP_015536062.1 or WP_044932690.1

Genes: WP_015536412.1, PND65_RS07795, WP_015535355.1, WP_015536030.1, WP_015535906.1, hprK, PND65_RS08525, WP_049940552.1, WP_049940574.1, WP_081459207.1, WP_015536289.1, WP_015535133.1, WP_015535583.1, PND65_RS05890, WP_015536398.1, WP_044932207.1, WP_044933045.1, PND65_RS02615, WP_015535807.1, WP_081459269.1, WP_015535210.1, WP_044932772.1, PND65_RS02300, WP_015535176.1, WP_015535678.1, WP_015536458.1, WP_015536037.1, WP_015535920.1, WP_044933255.1, WP_015536062.1, WP_044932690.1

Subsystem: Alternate Carbon Metabolism